A KEGG organism pathway
Organism: Urbifossiella limnaea (Prokaryotes > Bacteria > Planctomycetota > Urbifossiella)
The steps and any description are KEGG's general ones. This genome's genes are matched to them by orthology.
Only part of this genome's gene assignments is listed here. (part 1 of 3)

Reaction sequence 1
(1) Pyruvate <=> (S)-2-Acetolactate. (S)-2-Acetolactate + CO2 <=> 2 Pyruvate (R00226, EC 2.2.1.6). Catalysed by acetolactate synthase I/II/III large subunit: ilvB_1 (ETAA1_20810), ilvB_2 (ETAA1_46520); acetolactate synthase I/III small subunit: ilvH (ETAA1_51140).
(2) (S)-2-Acetolactate <=> 3-Hydroxy-3-methyl-2-oxobutanoic acid (R05071, EC 1.1.1.86). Catalysed by ketol-acid reductoisomerase: ilvC (ETAA1_24230).
(3) 3-Hydroxy-3-methyl-2-oxobutanoic acid <=> (R)-2,3-Dihydroxy-3-methylbutanoate. (R)-2,3-Dihydroxy-3-methylbutanoate + NADP+ <=> 3-Hydroxy-3-methyl-2-oxobutanoic acid + NADPH + H+ (R04440, EC 1.1.1.86). Catalysed by ketol-acid reductoisomerase: ilvC.
Alternative to steps 2-3: (S)-2-Acetolactate => (R)-2,3-Dihydroxy-3-methylbutanoate. (R)-2,3-Dihydroxy-3-methylbutanoate + NADP+ <=> (S)-2-Acetolactate + NADPH + H+ (R04439, EC 1.1.1.86). Catalysed by ketol-acid reductoisomerase: ilvC.
(4) (R)-2,3-Dihydroxy-3-methylbutanoate <=> 3-Methyl-2-oxobutanoic acid. (R)-2,3-Dihydroxy-3-methylbutanoate <=> 3-Methyl-2-oxobutanoic acid + H2O (R04441, EC 4.2.1.9). Catalysed by dihydroxy-acid dehydratase: ilvD_2 (ETAA1_49970).
(5) 3-Methyl-2-oxobutanoic acid <=> L-Valine. L-Valine + 2-Oxoglutarate <=> 3-Methyl-2-oxobutanoic acid + L-Glutamate (R01214, EC 2.6.1.42). Catalysed by branched-chain amino acid aminotransferase: ilvE_1 (ETAA1_08060), ilvE_2 (ETAA1_20910), ETAA1_54180.
(6) New starting compound: 2-Oxobutanoate <=> (S)-2-Aceto-2-hydroxybutanoate. Pyruvate + 2-Oxobutanoate <=> (S)-2-Aceto-2-hydroxybutanoate + CO2 (R08648, EC 2.2.1.6). Catalysed by acetolactate synthase I/II/III large subunit: ilvB_1, ilvB_2; acetolactate synthase I/III small subunit: ilvH.
(7) (S)-2-Aceto-2-hydroxybutanoate <=> (R)-3-Hydroxy-3-methyl-2-oxopentanoate (R05069, EC 1.1.1.86). Catalysed by ketol-acid reductoisomerase: ilvC.
(8) (R)-3-Hydroxy-3-methyl-2-oxopentanoate <=> (R)-2,3-Dihydroxy-3-methylpentanoate. (R)-2,3-Dihydroxy-3-methylpentanoate + NADP+ <=> (R)-3-Hydroxy-3-methyl-2-oxopentanoate + NADPH + H+ (R05068, EC 1.1.1.86). Catalysed by ketol-acid reductoisomerase: ilvC.
(9) (R)-2,3-Dihydroxy-3-methylpentanoate <=> (S)-3-Methyl-2-oxopentanoic acid. (R)-2,3-Dihydroxy-3-methylpentanoate <=> (S)-3-Methyl-2-oxopentanoic acid + H2O (R05070, EC 4.2.1.9). Catalysed by dihydroxy-acid dehydratase: ilvD_2.
(10) (S)-3-Methyl-2-oxopentanoic acid <=> L-Isoleucine. L-Isoleucine + 2-Oxoglutarate <=> (S)-3-Methyl-2-oxopentanoic acid + L-Glutamate (R02199, EC 2.6.1.42). Catalysed by branched-chain amino acid aminotransferase: ilvE_1, ilvE_2, ETAA1_54180.

Reaction sequence 2
(1) L-Glutamate <=> L-Glutamyl-tRNA(Glu). tRNA(Glu) + L-Glutamate + ATP <=> L-Glutamyl-tRNA(Glu) + Diphosphate + AMP (R05578, EC 6.1.1.17). Catalysed by glutamyl-tRNA synthetase: gltX_1 (ETAA1_02540), gltX_2 (ETAA1_06860).
(2) L-Glutamyl-tRNA(Glu) <=> (S)-4-Amino-5-oxopentanoate. L-Glutamyl-tRNA(Glu) + NADPH + H+ <=> (S)-4-Amino-5-oxopentanoate + tRNA(Glu) + NADP+ (R04109, EC 1.2.1.70). Catalysed by glutamyl-tRNA reductase: hemA (ETAA1_51570).
(3) (S)-4-Amino-5-oxopentanoate <=> 5-Aminolevulinate. 5-Aminolevulinate <=> (S)-4-Amino-5-oxopentanoate (R02272, EC 5.4.3.8). Catalysed by glutamate-1-semialdehyde 2,1-aminomutase: hemL (ETAA1_35550), hemL1 (ETAA1_47510).
(4) 5-Aminolevulinate <=> Porphobilinogen. 2 5-Aminolevulinate <=> Porphobilinogen + 2 H2O (R00036, EC 4.2.1.24). Catalysed by porphobilinogen synthase: hemB (ETAA1_23570).
(5) Porphobilinogen <=> Hydroxymethylbilane. 4 Porphobilinogen + H2O <=> Hydroxymethylbilane + 4 Ammonia (R00084, EC 2.5.1.61). Catalysed by hydroxymethylbilane synthase: hemC (ETAA1_07040).
(6) Hydroxymethylbilane <=> Uroporphyrinogen III. Hydroxymethylbilane <=> Uroporphyrinogen III + H2O (R03165, EC 4.2.1.75). Catalysed by uroporphyrinogen III methyltransferase / synthase: nasF (ETAA1_43830).
(7) Uroporphyrinogen III <=> Coproporphyrinogen III. Uroporphyrinogen III <=> Coproporphyrinogen III + 4 CO2 (R03197, EC 4.1.1.37). Catalysed by uroporphyrinogen decarboxylase: hemE (ETAA1_10660).
(8) Coproporphyrinogen III <=> Protoporphyrinogen IX. Coproporphyrinogen III + Oxygen <=> Protoporphyrinogen IX + 2 CO2 + 2 H2O (R03220, EC 1.3.3.3). Catalysed by coproporphyrinogen III oxidase: hemF (ETAA1_51030).
(9) Protoporphyrinogen IX <=> Protoporphyrin. Protoporphyrinogen IX + 3 Oxygen <=> Protoporphyrin + 3 Hydrogen peroxide (R03222, EC 1.3.3.4). Catalysed by protoporphyrinogen/coproporphyrinogen III oxidase: hemY (ETAA1_01050).
(10) Protoporphyrin <=> Heme. Protoporphyrin + Fe2+ <=> Heme + 2 H+ (R00310, EC 4.98.1.1). Catalysed by protoporphyrin/coproporphyrin ferrochelatase: hemH (ETAA1_40370).

Reaction sequence 3
(1) L-Aspartate <=> 4-Phospho-L-aspartate. ATP + L-Aspartate <=> ADP + 4-Phospho-L-aspartate (R00480, EC 2.7.2.4). Catalysed by aspartate kinase: lysC (ETAA1_45770).
(2) 4-Phospho-L-aspartate <=> L-Aspartate 4-semialdehyde. L-Aspartate 4-semialdehyde + Orthophosphate + NADP+ <=> 4-Phospho-L-aspartate + NADPH + H+ (R02291, EC 1.2.1.11). Catalysed by aspartate-semialdehyde dehydrogenase: asd2 (ETAA1_00640).
(3) L-Aspartate 4-semialdehyde <=> (2S,4S)-4-Hydroxy-2,3,4,5-tetrahydrodipicolinate. L-Aspartate 4-semialdehyde + Pyruvate <=> (2S,4S)-4-Hydroxy-2,3,4,5-tetrahydrodipicolinate + H2O (R10147, EC 4.3.3.7). Catalysed by 4-hydroxy-tetrahydrodipicolinate synthase: araD (ETAA1_27800), dapA_1 (ETAA1_47190).
(4) (2S,4S)-4-Hydroxy-2,3,4,5-tetrahydrodipicolinate <=> 2,3,4,5-Tetrahydrodipicolinate. 2,3,4,5-Tetrahydrodipicolinate + NAD+ + H2O <=> (2S,4S)-4-Hydroxy-2,3,4,5-tetrahydrodipicolinate + NADH + H+ (R04198, EC 1.17.1.8). Catalysed by 4-hydroxy-tetrahydrodipicolinate reductase: dapB (ETAA1_51220). Alternatively: 2,3,4,5-Tetrahydrodipicolinate + NADP+ + H2O <=> (2S,4S)-4-Hydroxy-2,3,4,5-tetrahydrodipicolinate + NADPH + H+ (R04199, EC 1.17.1.8). Catalysed by 4-hydroxy-tetrahydrodipicolinate reductase: dapB.
(5) 2,3,4,5-Tetrahydrodipicolinate <=> LL-2,6-Diaminoheptanedioate. LL-2,6-Diaminoheptanedioate + 2-Oxoglutarate <=> 2,3,4,5-Tetrahydrodipicolinate + L-Glutamate + H2O (R07613, EC 2.6.1.83). Catalysed by LL-diaminopimelate aminotransferase: dapL (ETAA1_42100).
(6) LL-2,6-Diaminoheptanedioate <=> meso-2,6-Diaminoheptanedioate (R02735, EC 5.1.1.7). Catalysed by diaminopimelate epimerase: dapF (ETAA1_23670).
(7) meso-2,6-Diaminoheptanedioate <=> L-Lysine. meso-2,6-Diaminoheptanedioate <=> L-Lysine + CO2 (R00451, EC 4.1.1.20). Catalysed by diaminopimelate decarboxylase: lysA (ETAA1_42650).

Reaction sequence 4
(1) L-Glutamyl-tRNA(Glu) <=> (S)-4-Amino-5-oxopentanoate. Reaction R04109 (hemA), as in step 2 of reaction sequence 2.
(2) (S)-4-Amino-5-oxopentanoate <=> 5-Aminolevulinate. Reaction R02272 (hemL, hemL1), as in step 3 of reaction sequence 2.
(3) 5-Aminolevulinate <=> Porphobilinogen. Reaction R00036 (hemB), as in step 4 of reaction sequence 2.
(4) Porphobilinogen <=> Hydroxymethylbilane. Reaction R00084 (hemC), as in step 5 of reaction sequence 2.
(5) Hydroxymethylbilane <=> Uroporphyrinogen III. Reaction R03165 (nasF), as in step 6 of reaction sequence 2.
(6) Uroporphyrinogen III <=> Precorrin 2. 2 S-Adenosyl-L-methionine + Uroporphyrinogen III <=> 2 S-Adenosyl-L-homocysteine + Precorrin 2 (R03194, EC 2.1.1.107). Catalysed by uroporphyrin-III C-methyltransferase: sumT (ETAA1_40000); uroporphyrinogen III methyltransferase / synthase: nasF.
(7) Precorrin 2 <=> Sirohydrochlorin. Precorrin 2 + NAD+ <=> Sirohydrochlorin + NADH + H+ (R03947, EC 1.3.1.76). Catalysed by precorrin-2 dehydrogenase: sirC (ETAA1_36530).
(8) Sirohydrochlorin <=> Siroheme. Siroheme + 2 H+ <=> Fe2+ + Sirohydrochlorin (R02864, EC 4.99.1.4). Catalysed by sirohydrochlorin ferrochelatase: cbiX (ETAA1_07360).

Reaction sequence 5
(1) Phosphoenolpyruvate + D-Erythrose 4-phosphate <=> 2-Dehydro-3-deoxy-D-arabino-heptonate 7-phosphate. Phosphoenolpyruvate + D-Erythrose 4-phosphate + H2O <=> 2-Dehydro-3-deoxy-D-arabino-heptonate 7-phosphate + Orthophosphate (R01826, EC 2.5.1.54). Catalysed by 3-deoxy-7-phosphoheptulonate synthase: aroF_1 (ETAA1_12740), aroF_2 (ETAA1_43960).
(2) 2-Dehydro-3-deoxy-D-arabino-heptonate 7-phosphate <=> 3-Dehydroquinate. 2-Dehydro-3-deoxy-D-arabino-heptonate 7-phosphate <=> 3-Dehydroquinate + Orthophosphate (R03083, EC 4.2.3.4). Catalysed by 3-dehydroquinate synthase: aroB (ETAA1_25650).
(3) 3-Dehydroquinate <=> 3-Dehydroshikimate. 3-Dehydroquinate <=> 3-Dehydroshikimate + H2O (R03084, EC 4.2.1.10). Catalysed by 3-dehydroquinate dehydratase / shikimate dehydrogenase: aroE (ETAA1_26290).
(4) 3-Dehydroshikimate <=> Shikimate. Shikimate + NADP+ <=> 3-Dehydroshikimate + NADPH + H+ (R02413, EC 1.1.1.25). Catalysed by 3-dehydroquinate dehydratase / shikimate dehydrogenase: aroE.
(5) Shikimate <=> Shikimate 3-phosphate. ATP + Shikimate <=> ADP + Shikimate 3-phosphate (R02412, EC 2.7.1.71). Catalysed by shikimate kinase: aroL (ETAA1_42530).
(6) Shikimate 3-phosphate <=> 5-O-(1-Carboxyvinyl)-3-phosphoshikimate. Phosphoenolpyruvate + Shikimate 3-phosphate <=> Orthophosphate + 5-O-(1-Carboxyvinyl)-3-phosphoshikimate (R03460, EC 2.5.1.19). Catalysed by 3-phosphoshikimate 1-carboxyvinyltransferase: aroA (ETAA1_00660).
(7) 5-O-(1-Carboxyvinyl)-3-phosphoshikimate <=> Chorismate. 5-O-(1-Carboxyvinyl)-3-phosphoshikimate <=> Chorismate + Orthophosphate (R01714, EC 4.2.3.5). Catalysed by chorismate synthase: aroC (ETAA1_50710).

Reaction sequence 6 (genes listed for only part of it)
(1) Geranylgeranyl diphosphate <=> Prephytoene diphosphate. 2 Geranylgeranyl diphosphate <=> Diphosphate + Prephytoene diphosphate (R02065, EC 2.5.1.32). Catalysed by 15-cis-phytoene synthase: crtB_2 (ETAA1_58380).
(2) Prephytoene diphosphate <=> 15-cis-Phytoene. Prephytoene diphosphate <=> Diphosphate + 15-cis-Phytoene (R04218, EC 2.5.1.32). Catalysed by 15-cis-phytoene synthase: crtB_2.
(3) 15-cis-Phytoene <=> 15,9'-dicis-Phytofluene. Reaction R09653.
(4) 15,9'-dicis-Phytofluene <=> 9,15,9'-tricis-zeta-Carotene. Reaction R09654.
(5) 9,15,9'-tricis-zeta-Carotene <=> 9,9'-dicis-zeta-Carotene. Reaction R09655.
(6) 9,9'-dicis-zeta-Carotene <=> 7,9,9'-tricis-Neurosporene. Reaction R09656.
(7) 7,9,9'-tricis-Neurosporene <=> 7,9,7',9'-tetracis-Lycopene. Reaction R09658.
(8) 7,9,7',9'-tetracis-Lycopene <=> Lycopene. Reaction R07512.
(9) From the product of step 2: 15-cis-Phytoene <=> all-trans-Phytofluene. 15-cis-Phytoene + Acceptor <=> all-trans-Phytofluene + Reduced acceptor (R09692, EC 1.3.99.28, 1.3.99.29, 1.3.99.31). Catalysed by phytoene desaturase: carC (ETAA1_31540).
(10) all-trans-Phytofluene <=> all-trans-zeta-Carotene. all-trans-Phytofluene + Acceptor <=> all-trans-zeta-Carotene + Reduced acceptor (R04787, EC 1.3.99.28, 1.3.99.29, 1.3.99.31). Catalysed by phytoene desaturase: carC.
(11) all-trans-zeta-Carotene <=> all-trans-Neurosporene. all-trans-zeta-Carotene + Reduced acceptor + Oxygen <=> all-trans-Neurosporene + 2 H2O + Acceptor (R04798, EC 1.3.99.26, 1.3.99.28, 1.3.99.31). Catalysed by phytoene desaturase: carC.
(12) all-trans-Neurosporene <=> Lycopene. all-trans-Neurosporene + Reduced acceptor + Oxygen <=> Lycopene + Acceptor + 2 H2O (R04800, EC 1.3.99.26, 1.3.99.31). Catalysed by phytoene desaturase: carC.

Reaction sequence 7
(1) D-Glucose 1-phosphate <=> ADP-glucose. ATP + D-Glucose 1-phosphate <=> Diphosphate + ADP-glucose (R00948, EC 2.7.7.27). Catalysed by glucose-1-phosphate adenylyltransferase: glgC_1 (ETAA1_35840), glgC_2 (ETAA1_48800).
(2) ADP-glucose <=> Amylose. ADP-glucose + Amylose <=> ADP + Amylose (R02421, EC 2.4.1.21). Catalysed by starch synthase: glgA (ETAA1_36600).
(3) Amylose <=> Starch (R02110, EC 2.4.1.18). Catalysed by 1,4-alpha-glucan branching enzyme: glgB_1 (ETAA1_07920), glgB_2 (ETAA1_32180).
(4) Starch <=> Maltodextrin. Starch + n H2O <=> (n+1) Maltodextrin (R11261, EC 3.2.1.68). Catalysed by isoamylase: glgX_1 (ETAA1_39510), glgX_2 (ETAA1_43100), glgX_3 (ETAA1_47120).
(5) Maltodextrin <=> 1-alpha-D-[(1->4)-alpha-D-Glucosyl](n-1)-alpha-D-glucopyranoside (R01824, EC 5.4.99.15). Catalysed by (1->4)-alpha-D-glucan 1-alpha-D-glucosylmutase: treY (ETAA1_43110).
(6) 1-alpha-D-[(1->4)-alpha-D-Glucosyl](n-1)-alpha-D-glucopyranoside <=> alpha,alpha-Trehalose. 1-alpha-D-[(1->4)-alpha-D-Glucosyl](n-1)-alpha-D-glucopyranoside + H2O <=> alpha,alpha-Trehalose + Maltodextrin (R11256, EC 3.2.1.141). Catalysed by maltooligosyltrehalose trehalohydrolase: treZ_1 (ETAA1_24680), treZ_2 (ETAA1_43120).

Reaction sequence 8
(1) Ammonia <=> L-Glutamine. ATP + L-Glutamate + Ammonia <=> ADP + Orthophosphate + L-Glutamine (R00253, EC 6.3.1.2). Catalysed by glutamine synthetase: glnA (ETAA1_23830), ETAA1_59790.
(2) L-Glutamine <=> Carbamoyl phosphate. 2 ATP + L-Glutamine + HCO3- + H2O <=> 2 ADP + Orthophosphate + L-Glutamate + Carbamoyl phosphate (R00575, EC 6.3.5.5). Catalysed by carbamoyl-phosphate synthase large subunit: carB (ETAA1_28330); carbamoyl-phosphate synthase small subunit: carA (ETAA1_36560).
(3) Carbamoyl phosphate <=> L-Citrulline. Carbamoyl phosphate + L-Ornithine <=> Orthophosphate + L-Citrulline (R01398, EC 2.1.3.3). Catalysed by ornithine carbamoyltransferase: argF (ETAA1_26370).
(4) L-Citrulline <=> N-(L-Arginino)succinate. ATP + L-Citrulline + L-Aspartate <=> AMP + Diphosphate + N-(L-Arginino)succinate (R01954, EC 6.3.4.5). Catalysed by argininosuccinate synthase: argG (ETAA1_20220).
(5) N-(L-Arginino)succinate <=> L-Arginine. N-(L-Arginino)succinate <=> Fumarate + L-Arginine (R01086, EC 4.3.2.1). Catalysed by argininosuccinate lyase: ETAA1_42640.
(6) L-Arginine <=> CO2 + Ammonia. L-Arginine + 2 H2O <=> L-Ornithine + CO2 + 2 Ammonia (R13308, EC 3.5.3.27). Catalysed by arginine dihydrolase: ETAA1_41260.

Reaction sequence 9
(1) L-Valine <=> 3-Methyl-2-oxobutanoic acid. Reaction R01214 (ilvE_1, ilvE_2, ETAA1_54180), as in step 5 of reaction sequence 1.
(2) 3-Methyl-2-oxobutanoic acid <=> 2-Dehydropantoate. 5,10-Methylenetetrahydrofolate + 3-Methyl-2-oxobutanoic acid + H2O <=> Tetrahydrofolate + 2-Dehydropantoate (R01226, EC 2.1.2.11). Catalysed by 3-methyl-2-oxobutanoate hydroxymethyltransferase: panB (ETAA1_46170).
(3) 2-Dehydropantoate <=> (R)-Pantoate. (R)-Pantoate + NADP+ <=> 2-Dehydropantoate + NADPH + H+ (R02472, EC 1.1.1.169). Catalysed by 2-dehydropantoate 2-reductase: ETAA1_46320, panE (ETAA1_59600).
(4) New starting compound: L-Aspartate <=> beta-Alanine. L-Aspartate <=> beta-Alanine + CO2 (R00489, EC 4.1.1.11). Catalysed by aspartate 1-decarboxylase: panD (ETAA1_49930).
(5) (R)-Pantoate + beta-Alanine <=> Pantothenate. ATP + (R)-Pantoate + beta-Alanine <=> AMP + Diphosphate + Pantothenate (R02473, EC 6.3.2.1). Catalysed by pantoate--beta-alanine ligase: panC (ETAA1_27620).

Reaction sequence 10
(1) L-Serine <=> O-Acetyl-L-serine. L-Serine + Acetyl-CoA <=> O-Acetyl-L-serine + CoA (R00586, EC 2.3.1.30). Catalysed by serine O-acetyltransferase: cysE_1 (ETAA1_52840), cysE_2 (ETAA1_61770), cysE_3 (ETAA1_62010).
(2) O-Acetyl-L-serine + Hydrogen sulfide <=> L-Cysteine. O-Acetyl-L-serine + Hydrogen sulfide <=> L-Cysteine + Acetate (R00897, EC 2.5.1.47). Catalysed by cysteine synthase: cysK1 (ETAA1_19480).

Reaction sequence 11 (genes listed for only part of it)
(1) D-Glucose 1-phosphate <=> dTDP-glucose. dTTP + D-Glucose 1-phosphate <=> Diphosphate + dTDP-glucose (R02328, EC 2.7.7.24). Catalysed by glucose-1-phosphate thymidylyltransferase: rmlA1 (ETAA1_05550).
(2) dTDP-glucose <=> dTDP-4-oxo-6-deoxy-D-glucose. Reaction R06513.
(3) dTDP-4-oxo-6-deoxy-D-glucose <=> dTDP-4-dehydro-beta-L-rhamnose. Reaction R06514.
(4) dTDP-4-dehydro-beta-L-rhamnose <=> dTDP-L-rhamnose. dTDP-L-rhamnose + NADP+ <=> dTDP-4-dehydro-beta-L-rhamnose + NADPH + H+ (R02777, EC 1.1.1.133). Catalysed by dTDP-4-dehydrorhamnose reductase: strL (ETAA1_18290), rmlD (ETAA1_40580).

Reaction sequence 12 (genes listed for only part of it)
(1) GTP <=> 2,5-Diamino-6-(5-phospho-D-ribosylamino)pyrimidin-4(3H)-one. GTP + 4 H2O <=> Formate + 2,5-Diamino-6-(5-phospho-D-ribosylamino)pyrimidin-4(3H)-one + 2 Orthophosphate (R00425, EC 3.5.4.25). Catalysed by 3,4-dihydroxy 2-butanone 4-phosphate synthase / GTP cyclohydrolase II: ribBA (ETAA1_43890).
(2) 2,5-Diamino-6-(5-phospho-D-ribosylamino)pyrimidin-4(3H)-one <=> 5-Amino-6-(5'-phosphoribosylamino)uracil. 2,5-Diamino-6-(5-phospho-D-ribosylamino)pyrimidin-4(3H)-one + H2O <=> 5-Amino-6-(5'-phosphoribosylamino)uracil + Ammonia (R03459, EC 3.5.4.26). Catalysed by diaminohydroxyphosphoribosylaminopyrimidine deaminase / 5-amino-6-(5-phosphoribosylamino)uracil reductase: ribD (ETAA1_11480).
(3) 5-Amino-6-(5'-phosphoribosylamino)uracil <=> 5-Amino-6-(5'-phospho-D-ribitylamino)uracil. 5-Amino-6-(5'-phospho-D-ribitylamino)uracil + NADP+ <=> 5-Amino-6-(5'-phosphoribosylamino)uracil + NADPH + H+ (R03458, EC 1.1.1.193). Catalysed by diaminohydroxyphosphoribosylaminopyrimidine deaminase / 5-amino-6-(5-phosphoribosylamino)uracil reductase: ribD.
(4) 5-Amino-6-(5'-phospho-D-ribitylamino)uracil <=> 5-Amino-6-(1-D-ribitylamino)uracil. Reaction R07280.
(5) New starting compound: D-Ribulose 5-phosphate <=> L-3,4-Dihydroxybutan-2-one 4-phosphate. D-Ribulose 5-phosphate <=> L-3,4-Dihydroxybutan-2-one 4-phosphate + Formate (R07281, EC 4.1.99.12). Catalysed by 3,4-dihydroxy 2-butanone 4-phosphate synthase / GTP cyclohydrolase II: ribBA.
(6) 5-Amino-6-(1-D-ribitylamino)uracil + L-3,4-Dihydroxybutan-2-one 4-phosphate <=> 6,7-Dimethyl-8-(D-ribityl)lumazine. 5-Amino-6-(1-D-ribitylamino)uracil + L-3,4-Dihydroxybutan-2-one 4-phosphate <=> 6,7-Dimethyl-8-(D-ribityl)lumazine + 2 H2O + Orthophosphate (R04457, EC 2.5.1.78). Catalysed by 6,7-dimethyl-8-ribityllumazine synthase: ribH (ETAA1_40920).
(7) 6,7-Dimethyl-8-(D-ribityl)lumazine <=> Riboflavin. 2 6,7-Dimethyl-8-(D-ribityl)lumazine <=> Riboflavin + 5-Amino-6-(1-D-ribitylamino)uracil (R00066, EC 2.5.1.9). Catalysed by riboflavin synthase: ribE (ETAA1_49520).
(8) Riboflavin <=> FMN. ATP + Riboflavin <=> ADP + FMN (R00549, EC 2.7.1.26). Catalysed by riboflavin kinase / FMN adenylyltransferase: ribF (ETAA1_46890).
(9) FMN <=> FAD. ATP + FMN <=> Diphosphate + FAD (R00161, EC 2.7.7.2). Catalysed by riboflavin kinase / FMN adenylyltransferase: ribF.

Reaction sequence 13 (genes listed for only part of it)
(1) D-Glyceraldehyde 3-phosphate + Pyruvate <=> 1-Deoxy-D-xylulose 5-phosphate. Pyruvate + D-Glyceraldehyde 3-phosphate <=> 1-Deoxy-D-xylulose 5-phosphate + CO2 (R05636, EC 2.2.1.7). Catalysed by 1-deoxy-D-xylulose-5-phosphate synthase: dxs_3 (ETAA1_42300).
(2) 1-Deoxy-D-xylulose 5-phosphate <=> 2-C-Methyl-D-erythritol 4-phosphate. 2-C-Methyl-D-erythritol 4-phosphate + NADP+ <=> 1-Deoxy-D-xylulose 5-phosphate + NADPH + H+ (R05688, EC 1.1.1.267). Catalysed by 1-deoxy-D-xylulose-5-phosphate reductoisomerase: dxr (ETAA1_56670).
(3) 2-C-Methyl-D-erythritol 4-phosphate <=> 4-(Cytidine 5'-diphospho)-2-C-methyl-D-erythritol. 2-C-Methyl-D-erythritol 4-phosphate + CTP <=> 4-(Cytidine 5'-diphospho)-2-C-methyl-D-erythritol + Diphosphate (R05633, EC 2.7.7.60). Catalysed by 2-C-methyl-D-erythritol 4-phosphate cytidylyltransferase: ispD (ETAA1_28720).
(4) 4-(Cytidine 5'-diphospho)-2-C-methyl-D-erythritol <=> 2-Phospho-4-(cytidine 5'-diphospho)-2-C-methyl-D-erythritol. 4-(Cytidine 5'-diphospho)-2-C-methyl-D-erythritol + ATP <=> 2-Phospho-4-(cytidine 5'-diphospho)-2-C-methyl-D-erythritol + ADP (R05634, EC 2.7.1.148). Catalysed by 4-diphosphocytidyl-2-C-methyl-D-erythritol kinase: ispE (ETAA1_13780).
(5) 2-Phospho-4-(cytidine 5'-diphospho)-2-C-methyl-D-erythritol <=> 2-C-Methyl-D-erythritol 2,4-cyclodiphosphate. 2-Phospho-4-(cytidine 5'-diphospho)-2-C-methyl-D-erythritol <=> 2-C-Methyl-D-erythritol 2,4-cyclodiphosphate + CMP (R05637, EC 4.6.1.12). Catalysed by 2-C-methyl-D-erythritol 2,4-cyclodiphosphate synthase: ispF (ETAA1_53850).
(6) 2-C-Methyl-D-erythritol 2,4-cyclodiphosphate <=> 1-Hydroxy-2-methyl-2-butenyl 4-diphosphate. 2-C-Methyl-D-erythritol 2,4-cyclodiphosphate + 2 Reduced ferredoxin <=> 1-Hydroxy-2-methyl-2-butenyl 4-diphosphate + H2O + 2 Oxidized ferredoxin (R08689, EC 1.17.7.1). Catalysed by (E)-4-hydroxy-3-methylbut-2-enyl-diphosphate synthase: ispG (ETAA1_43780). Alternatively: 1-Hydroxy-2-methyl-2-butenyl 4-diphosphate + H2O + Oxidized flavodoxin <=> 2-C-Methyl-D-erythritol 2,4-cyclodiphosphate + Reduced flavodoxin (R10859, EC 1.17.7.3). Catalysed by (E)-4-hydroxy-3-methylbut-2-enyl-diphosphate synthase: ispG.
(7) 1-Hydroxy-2-methyl-2-butenyl 4-diphosphate <=> Isopentenyl diphosphate. 1-Hydroxy-2-methyl-2-butenyl 4-diphosphate + 2 Reduced ferredoxin + 2 H+ <=> Isopentenyl diphosphate + 2 Oxidized ferredoxin + H2O (R05884, EC 1.17.7.4). Catalysed by 4-hydroxy-3-methylbut-2-en-1-yl diphosphate reductase: ispH (ETAA1_49160).
(8) Isopentenyl diphosphate <=> Dimethylallyl diphosphate. Reaction R01123.

Reaction sequence 14 (genes listed for only part of it)
(1) 5-Phospho-alpha-D-ribose 1-diphosphate <=> 1-(5-Phospho-D-ribosyl)-ATP. 1-(5-Phospho-D-ribosyl)-ATP + Diphosphate <=> ATP + 5-Phospho-alpha-D-ribose 1-diphosphate (R01071, EC 2.4.2.17). Catalysed by ATP phosphoribosyltransferase: hisG (ETAA1_07350).
(2) 1-(5-Phospho-D-ribosyl)-ATP <=> Phosphoribosyl-AMP. Reaction R04035.
(3) Phosphoribosyl-AMP <=> 5-(5-Phospho-D-ribosylaminoformimino)-1-(5-phosphoribosyl)-imidazole-4-carboxamide. Reaction R04037.
(4) 5-(5-Phospho-D-ribosylaminoformimino)-1-(5-phosphoribosyl)-imidazole-4-carboxamide <=> N-(5'-Phospho-D-1'-ribulosylformimino)-5-amino-1-(5''-phospho-D-ribosyl)-4-imidazolecarboxamide. Reaction R04640.
(5) N-(5'-Phospho-D-1'-ribulosylformimino)-5-amino-1-(5''-phospho-D-ribosyl)-4-imidazolecarboxamide <=> D-erythro-1-(Imidazol-4-yl)glycerol 3-phosphate. N-(5'-Phospho-D-1'-ribulosylformimino)-5-amino-1-(5''-phospho-D-ribosyl)-4-imidazolecarboxamide + L-Glutamine <=> D-erythro-1-(Imidazol-4-yl)glycerol 3-phosphate + 1-(5'-Phosphoribosyl)-5-amino-4-imidazolecarboxamide + L-Glutamate (R04558, EC 4.3.2.10). Catalysed by imidazole glycerol-phosphate synthase subunit HisF: hisF (ETAA1_27280); imidazole glycerol-phosphate synthase subunit HisH: hisH1 (ETAA1_42550).
(6) D-erythro-1-(Imidazol-4-yl)glycerol 3-phosphate <=> 3-(Imidazol-4-yl)-2-oxopropyl phosphate. D-erythro-1-(Imidazol-4-yl)glycerol 3-phosphate <=> 3-(Imidazol-4-yl)-2-oxopropyl phosphate + H2O (R03457, EC 4.2.1.19). Catalysed by imidazoleglycerol-phosphate dehydratase: hisB (ETAA1_21190).
(7) 3-(Imidazol-4-yl)-2-oxopropyl phosphate <=> L-Histidinol phosphate. L-Histidinol phosphate + 2-Oxoglutarate <=> 3-(Imidazol-4-yl)-2-oxopropyl phosphate + L-Glutamate (R03243, EC 2.6.1.9). Catalysed by histidinol-phosphate aminotransferase: hisC (ETAA1_21200).
(8) L-Histidinol phosphate <=> L-Histidinol. L-Histidinol phosphate + H2O <=> L-Histidinol + Orthophosphate (R03013, EC 3.1.3.15). Catalysed by histidinol-phosphatase: hisN (ETAA1_34360).
(9) L-Histidinol <=> L-Histidinal. L-Histidinol + NAD+ <=> L-Histidinal + NADH + H+ (R03012, EC 1.1.1.23). Catalysed by histidinol dehydrogenase: hisD (ETAA1_21210).
(10) L-Histidinal <=> L-Histidine. L-Histidinal + H2O + NAD+ <=> L-Histidine + NADH + H+ (R01163, EC 1.1.1.23). Catalysed by histidinol dehydrogenase: hisD.

Name of this pathway: Biosynthesis of secondary metabolites - Urbifossiella limnaea
KEGG pathway uli01110
Class: Pathway map
